Benzoxazinoid biosynthesis in Puniceispirillum marinum (strain IMCC1322)
Subsystem of Path2Models BMID000000140445, a genome-scale metabolic model of Puniceispirillum marinum (strain IMCC1322). It holds 1 reaction and 5 genes.
The model assigns no subsystems; reactions are grouped by the KEGG pathway of their KEGG reaction, so a group may be only a fragment of its pathway. Arrows are two-way because the pipeline did not curate directions.

reaction | equation | compartment | EC | gene rule | PMID
MNXR5141_i: (1S,2R)-1-C-(indol-3-yl)glycerol 3-phosphate D-glyceraldehyde-3-phosphate-lyase | indole + D-glyceraldehyde 3-phosphate ⇌ (1S,2R)-1-C-(indol-3-yl)glycerol 3-phosphate(2-) | intracellular | 4.1.2.8, 4.2.1.20 | SAR116_1257 or MetaCyc_GI1I_256_MONOMER or MetaCyc_GI1I_1272_MONOMER or MetaCyc_GI1I_1273_MONOMER or MetaCyc_GI1I_1274_MONOMER | -